MD3 (SystemsBioinformatics/pub-data): MetaDraft reactions usr-iML1515 (part 1 of 2)
Organism: Lactiplantibacillus plantarum WCFS1
237 reactions and 119 genes.

- Acetaldehyde + H2O + NADP+ => Acetate + 2 H+ + NADPH in the cytosol. Aldehyde dehydrogenase (acetaldehyde, NADP) (EC 1.2.1.-, 1.2.1.4, 1.2.1.5), encoded by lp_1668 or lp_3045. KEGG R00711; MetaNetX MNXR95750.
- 3-hydroxycinnamic acid [periplasm] + H+ [periplasm] <=> 3-hydroxycinnamic acid [cytosol] + H+ [cytosol]. 3-hydroxycinnamic acid transport via proton symport, reversible (periplasm), encoded by lp_2514. MetaNetX MNXR100570.
- H+ [periplasm] + Sodium [cytosol] => H+ [cytosol] + Sodium [periplasm]. Sodium transport out via proton antiport (cytoplasm to periplasm), encoded by lp_0455. MetaNetX MNXR101803.
- 6,7-Dihydropteridine + 3 H+ + NADH => NAD+ + 5,6,7,8-tetrahydropteridine in the cytosol. Dihydropteridine reductase (NADH) (EC 1.5.1.34), no gene assigned. KEGG R07354; MetaNetX MNXR97444.
- Phosphoenolpyruvate [cytosol] + Sucrose [periplasm] => Pyruvate [cytosol] + Sucrose 6-phosphate [cytosol]. Sucrose transport via PEP:Pyr  (periplasm), encoded by lp_3520. MetaNetX MNXR104643.
- CoA + 2 Flavodoxin semi oxidized + Pyruvate <=> Acetyl-CoA + CO2 + 2 Flavodoxin reduced + H+ in the cytosol. Pyruvate synthase, no gene assigned. MetaNetX MNXR103064.
- Acyl carrier protein + Acetyl-CoA <=> Acetyl-ACP + CoA in the cytosol. Acetyl-CoA ACP transacylase (EC 2.3.1.-, 2.3.1.179, 2.3.1.180, 2.3.1.38, 2.3.1.41, 2.3.1.85, 2.3.1.86), encoded by lp_1629. KEGG R01624; MetaNetX MNXR95376.
- Acetyl-CoA + L-Methionine <=> N-Acetylmethionine + CoA + H+ in the cytosol. L-amino acid N-acyltransferase, encoded by lp_3187.
- Acetyl-CoA + Maltose => Acetyl-maltose + CoA in the cytosol. Maltose O-acetyltransferase (EC 2.3.1.79), encoded by lp_2861. KEGG R01556, R06251; MetaNetX MNXR101351.
- Acetyl-CoA + D-Glucose <=> 6-Acetyl-D-glucose + CoA in the cytosol. D-glucose O-acetyltransferase (EC 2.3.1.79), encoded by lp_3553. MetaNetX MNXR100176.
- 2 Flavodoxin reduced + GTP + 2 H+ => DGTP + 2 Flavodoxin semi oxidized + H2O in the cytosol. Ribonucleoside-triphosphate reductase (GTP) (flavodoxin), no gene assigned. MetaNetX MNXR104075.
- 2 Flavodoxin semi oxidized + NADPH => 2 Flavodoxin reduced + H+ + NADP+ in the cytosol. Flavodoxin reductase (NADPH), no gene assigned. MetaNetX MNXR99599.
- 2 Flavodoxin reduced + 2 H+ + UTP => DUTP + 2 Flavodoxin semi oxidized + H2O in the cytosol. Ribonucleoside-triphosphate reductase (UTP) (flavodoxin), encoded by lp_2931. MetaNetX MNXR104081.
- ATP + 2 Flavodoxin reduced + 2 H+ => DATP + 2 Flavodoxin semi oxidized + H2O in the cytosol. Ribonucleoside-triphosphate reductase (ATP) (flavodoxin), no gene assigned. MetaNetX MNXR104072.
- CTP + 2 Flavodoxin reduced + 2 H+ => DCTP + 2 Flavodoxin semi oxidized + H2O in the cytosol. Ribonucleoside-triphosphate reductase (CTP) (flavodoxin), no gene assigned. MetaNetX MNXR104078.
- 2-C-methyl-D-erythritol 2,4-cyclodiphosphate + 2 Flavodoxin reduced + H+ => 2 Flavodoxin semi oxidized + 1-hydroxy-2-methyl-2-(E)-butenyl 4-diphosphate + H2O in the cytosol. 2C-methyl-D-erythritol 2,4 cyclodiphosphate dehydratase, no gene assigned. MetaNetX MNXR101450.
- H2O + Pyridoxal 5'-phosphate => Phosphate + Pyridoxal in the cytosol. Pyridoxal 5-phosphate phosphatase (EC 3.1.3.74), encoded by lp_2787 or lp_0026 or lp_2235. KEGG R00173; MetaNetX MNXR103368.
- Phosphoenolpyruvate [cytosol] + Trehalose [periplasm] => Pyruvate [cytosol] + Alpha,alpha'-Trehalose 6-phosphate [cytosol]. Trehalose transport via PEP:Pyr PTS (periplasm) (EC 2.7.1.69), encoded by lp_3520. MetaNetX MNXR104931.
- FMN + H2O => Phosphate + Riboflavin in the cytosol. Acid phosphatase (FMN) (EC 3.1.3.102, 3.1.3.2), encoded by lp_2787. KEGG R00548; MetaNetX MNXR95393.
- H+ [periplasm] + Lactose [cytosol] => H+ [cytosol] + Lactose [periplasm]. Lactose transport via proton aniport (periplasm), no gene assigned. MetaNetX MNXR101026.
- NAD+ + Quinate => 3-Dehydroquinate + 2 H+ + NADH in the cytosol. Quinate dehydrogenase (EC 1.1.1.24, 1.1.1.282), encoded by lp_3494. KEGG R01872; MetaNetX MNXR103398.
- 3-Dehydroshikimate + H+ + NADPH <=> NADP+ + Shikimate in the cytosol. Shikimate dehydrogenase (EC 1.1.1.25, 1.1.1.282), encoded by lp_3494. KEGG R02413; MetaNetX MNXR104378.
- O16 antigen undecaprenyl diphosphate [cytosol] => O16 antigen undecaprenyl diphosphate [periplasm]. O16 antigen (flippase, cytoplasm to periplasm), encoded by lp_1179. MetaNetX MNXR102082.
- CTP + H2O => CDP + H+ + Phosphate in the cytosol. Nucleoside-triphosphatase (CTP) (EC 3.6.1.15, 3.6.1.5), encoded by lp_1620. KEGG R00569; MetaNetX MNXR102045.
- CDP + Reduced thioredoxin => DCDP + H2O + Oxidized thioredoxin in the cytosol. Ribonucleoside-diphosphate reductase (CDP) (EC 1.17.4.1), encoded by lp_2270. KEGG R02024; MetaNetX MNXR104064.
- H+ + NADPH + Oxidized thioredoxin => NADP+ + Reduced thioredoxin in the cytosol. Thioredoxin reductase (NADPH) (EC 1.6.4.5, 1.8.1.9), encoded by lp_0761 or lp_2585. KEGG R02016; MetaNetX MNXR104766.
- L-methionine-R-sulfoxide + Reduced thioredoxin => H2O + L-Methionine + Oxidized thioredoxin in the cytosol. L-methionine-R-sulfoxide reductase (EC 1.8.4.11, 1.8.4.13, 1.8.4.14), encoded by lp_2270. KEGG R02025, R07606; MetaNetX MNXR101484.
- 3'-Phosphoadenylyl sulfate + Reduced thioredoxin => 2 H+ + Adenosine 3',5'-bisphosphate + Sulfite + Oxidized thioredoxin in the cytosol. Phosphoadenylyl-sulfate reductase (thioredoxin) (EC 1.8.4.8), encoded by lp_2270. KEGG R02021; MetaNetX MNXR102376.
- ADP + Reduced thioredoxin => DADP + H2O + Oxidized thioredoxin in the cytosol. Ribonucleoside-diphosphate reductase (ADP) (EC 1.17.4.1), encoded by lp_2270. KEGG R02017; MetaNetX MNXR104060.
- Fused thiol:disulfide interchange protein (oxidized) + Reduced thioredoxin => Fused thiol:disulfide interchange protein (reduced) + Oxidized thioredoxin in the cytosol. DsbD reductase, encoded by lp_2270. MetaNetX MNXR97794.
- L-Methionine Sulfoxide + Reduced thioredoxin => H2O + L-Methionine + Oxidized thioredoxin in the cytosol. L-methionine-S-oxide reductase (EC 1.8.4.11, 1.8.4.13, 1.8.4.14), encoded by lp_2270. KEGG R02025, R07606; MetaNetX MNXR101484.
- Reduced thioredoxin + UDP => DUDP + H2O + Oxidized thioredoxin in the cytosol. Ribonucleoside-diphosphate reductase (UDP) (EC 1.17.4.1), encoded by lp_2270. KEGG R02018; MetaNetX MNXR104066.
- Hydrogen peroxide + Reduced thioredoxin => 2 H2O + Oxidized thioredoxin in the cytosol. Hydrogen peroxide reductase (thioredoxin) (EC 1.11.1.16), encoded by lp_2270. MetaNetX MNXR104815.
- GDP + Reduced thioredoxin => DGDP + H2O + Oxidized thioredoxin in the cytosol. Ribonucleoside-diphosphate reductase (GDP) (EC 1.17.4.1), encoded by lp_0692 and lp_0693. KEGG R02019; MetaNetX MNXR104062.
- H2O + ITP => H+ + IDP + Phosphate in the cytosol. Nucleoside-triphosphatase (ITP) (EC 3.6.1.-, 3.6.1.5), encoded by lp_1620. KEGG R00719; MetaNetX MNXR100892.
- H2O + UMP => Phosphate + Uridine in the cytosol. 5'-nucleotidase (UMP) (EC 3.1.3.5), encoded by lp_2235. KEGG R00963; MetaNetX MNXR102032.
- H2O + Uridine => D-Ribose + Uracil in the cytosol. Uridine hydrolase (EC 3.2.2.3), encoded by lp_3615 or lp_0363. KEGG R01080; MetaNetX MNXR105161.
- AMP + H2O => Adenosine + Phosphate in the cytosol. 5'-nucleotidase (AMP) (EC 3.1.3.5), encoded by lp_2235. KEGG R00183; MetaNetX MNXR102037.
- Adenosine + H2O => Adenine + D-Ribose in the cytosol. Adenosine hydrolase (EC 3.2.2.1, 3.2.2.7, 3.2.2.8), encoded by lp_0363. KEGG R01245; MetaNetX MNXR95459.
- Adenine [periplasm] + H+ [periplasm] <=> Adenine [cytosol] + H+ [cytosol]. Adenine transport via proton symport (reversible) (periplasm), encoded by lp_0848. MetaNetX MNXR95446.
- S-Formylglutathione + H2O => Formate + Reduced glutathione + H+ in the cytosol. S-Formylglutathione hydralase (EC 3.1.2.12), encoded by lp_3505. KEGG R00527; MetaNetX MNXR104357.
- DITP(4-) + H2O => DIMP C10H12N4O7P + H+ + Diphosphate in the cytosol. Nucleoside triphosphate pyrophosphorylase (ditp) (EC 3.6.1.-, 3.6.1.66), encoded by lp_2267. KEGG R03531; MetaNetX MNXR102050.
- H2O + UDP-N-acetylmuramoyl-L-alanyl-D-gamma-glutamyl-meso-2,6-diaminopimelate-D-alanine => D-Alanine + UDP-N-acetylmuramoyl-L-alanyl-D-gamma-glutamyl-meso-2,6-diaminopimelate in the cytosol. UDP-N-acetylmuramoyl-L-alanyl-D-gamma-glutamyl-meso-2,6-diaminopimelate-D-alanine L,D-carboxypeptidase, encoded by lp_1768. MetaNetX MNXR105116.
- NADP+ + Quinate => 3-Dehydroquinate + 2 H+ + NADPH in the cytosol. Quinate dehydrogenase (NADP), encoded by lp_3494.
- H2O + 2(alpha-D-Mannosyl-6-phosphate)-D-glycerate => (R)-Glycerate + D-Mannose 6-phosphate in the cytosol. 2-O-alpha-mannosyl-6-phosphate-D-glycerate hydrolase (EC 3.2.1.170), encoded by lp_3631. KEGG R09645; MetaNetX MNXR101397.
- H2O + D-Mannose 6-phosphate => D-Mannose + Phosphate in the cytosol. Mannose 6-phosphate phosphatase, encoded by lp_0395 or lp_3078 or lp_0026 or lp_0475. MetaNetX MNXR101671.
- 2',3'-Cyclic UMP + H2O => 3 UMP + H+ in the periplasm. 2',3'-cyclic-nucleotide phosphodiesterase (UMP) (periplasm) (EC 3.1.4.16), encoded by lp_3400. KEGG R03538; MetaNetX MNXR94723.
- 3 UMP + H2O => Phosphate + Uridine in the periplasm. 3'-nucleotidase (UMP) (periplasm) (EC 3.1.3.6), encoded by lp_3400. KEGG R01877; MetaNetX MNXR94932.
- L-Ascorbate [periplasm] + Phosphoenolpyruvate [cytosol] => L-ascorbate-6-phosphate [cytosol] + Pyruvate [cytosol]. L-ascorbate transport via PEP:Pyr PTS (periplasm), encoded by lp_3136. MetaNetX MNXR96047.
- D-Carnitine [periplasm] + H+ [periplasm] <=> D-Carnitine [cytosol] + H+ [cytosol]. D-carnitine outward transport (H+ antiport), encoded by lp_3392. MetaNetX MNXR96903.
- 1,6-anhydrous-N-Acetylmuramyl-tetrapeptide + H2O => D-Alanine + 1,6-anhydrous-N-Acetylmuramyl-tripeptide in the cytosol. Anhydrous-N-Acetylmuramyl-tetrapeptide L,D-carboxypeptidase, encoded by lp_1768. MetaNetX MNXR95794.
- 2 Deoxy D glucose 6 phosphate + H2O => 2 Deoxy D glucose + Phosphate in the cytosol. 2 deoxyglucose 6 phosphatase (EC 3.1.3.68), encoded by lp_0026 or lp_3078 or lp_2787. KEGG R02587; MetaNetX MNXR94794.
- 3-(3-hydroxy-phenyl)propionate [periplasm] + H+ [periplasm] <=> 3-(3-hydroxy-phenyl)propionate [cytosol] + H+ [cytosol]. 3-(3-hydroxyphenyl)propionate transport via proton symport, reversible (periplasm), encoded by lp_2514. MetaNetX MNXR100696.
- Poly-?-1,6-N-acetyl-D-glucosamine + UDP <=> UDP-N-acetyl-D-glucosamine in the cytosol. Poly-?-1,6-N-acetyl-D-glucosamine synthase, encoded by lp_1524.
- (R)-3-Hydroxytetradecanoyl-[acyl-carrier protein] + UDP-N-acetyl-D-glucosamine <=> Acyl carrier protein + UDP-3-O-(3-hydroxytetradecanoyl)-N-acetylglucosamine in the cytosol. UDP-N-acetylglucosamine acyltransferase (EC 2.3.1.129), encoded by lp_1629. KEGG R04567; MetaNetX MNXR105028.
- Acyl carrier protein + ATP + Decanoate (n-C10:0) => AMP + Decanoyl-ACP (n-C10:0ACP) + Diphosphate in the cytosol. Acyl-[acyl-carrier-protein] synthetase  (n-C10:0) (EC 6.2.1.20), encoded by lp_1629. MetaNetX MNXR95147.
- Acyl carrier protein + ATP + Dodecanoate (n-C12:0) => AMP + Dodecanoyl-ACP (n-C12:0ACP) + Diphosphate in the cytosol. Acyl-[acyl-carrier-protein] synthetase  (n-C12:0) (EC 6.2.1.), encoded by lp_1629. MetaNetX MNXR95146.
- Dodecanoyl-ACP (n-C12:0ACP) + Glycerol 3-phosphate => 1-dodecanoyl-sn-glycerol 3-phosphate + Acyl carrier protein in the cytosol. Glycerol-3-phosphate acyltransferase (C12:0) (EC 2.3.1.15), encoded by lp_1629. MetaNetX MNXR99854.
- Acyl carrier protein + ATP + Octadecanoate (n-C18:0) => AMP + Octadecanoyl-ACP (n-C18:0ACP) + Diphosphate in the cytosol. Acyl-[acyl-carrier-protein] synthetase  (n-C18:0) (EC 6.2.1.20), encoded by lp_1629. MetaNetX MNXR95145.
- H+ + Octadecanoyl-ACP (n-C18:0ACP) + Phosphate => Acyl carrier protein + Octadecanoyl-phosphate (n-C18:0) in the cytosol. Acyl-(acyl carrier protein):phosphate acyltransferase (C18:0), encoded by lp_1629. MetaNetX MNXR95400.
- Acyl carrier protein + ATP + Octadecenoate (n-C18:1) => AMP + Cis-octadec-11-enoyl-[acyl-carrier protein] (n-C18:1) + Diphosphate in the cytosol. Acyl-[acyl-carrier-protein] synthetase  (n-C18:1), encoded by lp_1629. MetaNetX MNXR95144.
- Glycerol 3-phosphate + Cis-octadec-11-enoyl-[acyl-carrier protein] (n-C18:1) => 1-octadec-11-enoyl-sn-glycerol 3-phosphate + Acyl carrier protein in the cytosol. Glycerol-3-phosphate acyltransferase (C18:1) (EC 2.3.1.15), encoded by lp_1629. MetaNetX MNXR99862.
- Acyl carrier protein + ATP + Hexadecenoate (n-C16:1) => AMP + Cis-hexadec-9-enoyl-[acyl-carrier protein] (n-C16:1) + Diphosphate in the cytosol. Acyl-[acyl-carrier-protein] synthetase  (n-C16:1), encoded by lp_1629. MetaNetX MNXR95143.
- Glycerol 3-phosphate + Cis-hexadec-9-enoyl-[acyl-carrier protein] (n-C16:1) => 1-hexadec-9-enoyl-sn-glycerol 3-phosphate + Acyl carrier protein in the cytosol. Glycerol-3-phosphate acyltransferase (C16:1) (EC 2.3.1.15), encoded by lp_1842. MetaNetX MNXR99859.
- Acyl carrier protein + ATP + Tetradecenoate (n-C14:1) => AMP + Diphosphate + Cis-tetradec-7-enoyl-[acyl-carrier protein] (n-C14:1) in the cytosol. Acyl-[acyl-carrier-protein] synthetase  (n-C14:1) (EC 6.2.1.20), encoded by lp_1629. MetaNetX MNXR95141.
- H+ + Phosphate + Cis-tetradec-7-enoyl-[acyl-carrier protein] (n-C14:1) => Acyl carrier protein + Tetradecanoyl-phosphate (n-C14:1) in the cytosol. Acyl-(acyl carrier protein):phosphate acyltransferase (C14:1), encoded by lp_1629. MetaNetX MNXR95397.
- Acyl carrier protein + ATP + Tetradecanoate (n-C14:0) => AMP + Myristoyl-ACP (n-C14:0ACP) + Diphosphate in the cytosol. Acyl-[acyl-carrier-protein] synthetase (n-C14:0) (EC 6.2.1.20), encoded by lp_1629. MetaNetX MNXR95138.
- H+ + Myristoyl-ACP (n-C14:0ACP) + Phosphate => Acyl carrier protein + Tetradecanoyl-phosphate (n-C14:0) in the cytosol. Acyl-(acyl carrier protein):phosphate acyltransferase (C14:0), encoded by lp_1629. MetaNetX MNXR95396.
- Acyl carrier protein + ATP + Hexadecanoate (n-C16:0) => AMP + Palmitoyl-ACP (n-C16:0ACP) + Diphosphate in the cytosol. Acyl-[acyl-carrier-protein] synthetase  (n-C16:0) (EC 6.2.1.20), encoded by lp_1629. MetaNetX MNXR95142.
- Glycerol 3-phosphate + Palmitoyl-ACP (n-C16:0ACP) => 1-hexadecanoyl-sn-glycerol 3-phosphate + Acyl carrier protein in the cytosol. Glycerol-3-phosphate acyltransferase (C16:0) (EC 2.3.1.15), encoded by lp_1842. MetaNetX MNXR99857.
- Acyl carrier protein + Malonyl CoA <=> CoA + Malonyl-[acyl-carrier protein] in the cytosol. Malonyl-CoA-ACP transacylase (EC 2.3.1.-, 2.3.1.0, 2.3.1.39, 2.3.1.85, 2.3.1.86), encoded by lp_1672. KEGG R01626; MetaNetX MNXR101421.
- Acyl carrier protein + ATP + Octanoate (n-C8:0) => AMP + Octanoyl-ACP (n-C8:0ACP) + Diphosphate in the cytosol. Acyl-[acyl-carrier-protein] synthetase  (n-C8:0) (EC 6.2.1.), encoded by lp_1629. MetaNetX MNXR95148.
- H+ + Palmitoyl-ACP (n-C16:0ACP) + Phosphate => Acyl carrier protein + Hexadecanoyl-phosphate (n-C16:0) in the cytosol. Acyl-(acyl carrier protein):phosphate acyltransferase (C16:0), encoded by lp_1629. MetaNetX MNXR95398.
- H2O + Hexadecanoyl-phosphate (n-C16:0) => 2 H+ + Hexadecanoate (n-C16:0) + Phosphate in the cytosol. Acylphosphatase (C16:0), encoded by lp_1554. MetaNetX MNXR95879.
- H2O + Tetradecanoyl-phosphate (n-C14:0) => 2 H+ + Phosphate + Tetradecanoate (n-C14:0) in the cytosol. Acylphosphatase (C14:0), encoded by lp_1554. MetaNetX MNXR95877.
- Glycerol 3-phosphate + Myristoyl-ACP (n-C14:0ACP) => 1-tetradecanoyl-sn-glycerol 3-phosphate + Acyl carrier protein in the cytosol. Glycerol-3-phosphate acyltransferase (C14:0) (EC 2.3.1.15), encoded by lp_1629. MetaNetX MNXR99855.
- H2O + Tetradecanoyl-phosphate (n-C14:1) => 2 H+ + Phosphate + Tetradecenoate (n-C14:1) in the cytosol. Acylphosphatase (C14:1), encoded by lp_1554. MetaNetX MNXR95878.
- Glycerol 3-phosphate + Cis-tetradec-7-enoyl-[acyl-carrier protein] (n-C14:1) => 1-tetradec-7-enoyl-sn-glycerol 3-phosphate + Acyl carrier protein in the cytosol. Glycerol-3-phosphate acyltransferase (C14:1) (EC 2.3.1.15), encoded by lp_1629. MetaNetX MNXR99856.
- H+ + Cis-hexadec-9-enoyl-[acyl-carrier protein] (n-C16:1) + Phosphate => Acyl carrier protein + Hexadecanoyl-phosphate (n-C16:1) in the cytosol. Acyl-(acyl carrier protein):phosphate acyltransferase (C16:1), encoded by lp_1629. MetaNetX MNXR95399.
- H2O + Hexadecanoyl-phosphate (n-C16:1) => 2 H+ + Hexadecenoate (n-C16:1) + Phosphate in the cytosol. Acylphosphatase (C16:1), encoded by lp_1554. MetaNetX MNXR95880.
- H+ + Cis-octadec-11-enoyl-[acyl-carrier protein] (n-C18:1) + Phosphate => Acyl carrier protein + Octadecanoyl-phosphate (n-C18:1) in the cytosol. Acyl-(acyl carrier protein):phosphate acyltransferase (C18:1), encoded by lp_1629. MetaNetX MNXR95401.
- H2O + Octadecanoyl-phosphate (n-C18:1) => 2 H+ + Octadecenoate (n-C18:1) + Phosphate in the cytosol. Acylphosphatase (C18:1), encoded by lp_1554. MetaNetX MNXR95882.
- H2O + Octadecanoyl-phosphate (n-C18:0) => 2 H+ + Octadecanoate (n-C18:0) + Phosphate in the cytosol. Acylphosphatase (C18:0), encoded by lp_1554. MetaNetX MNXR95881.
- Glycerol 3-phosphate + Octadecanoyl-ACP (n-C18:0ACP) => 1-octadecanoyl-sn-glycerol 3-phosphate + Acyl carrier protein in the cytosol. Glycerol-3-phosphate acyltransferase (C18:0) (EC 2.3.1.15), encoded by lp_1842. MetaNetX MNXR99860.
- Dodecanoyl-ACP (n-C12:0ACP) + H+ + Phosphate => Acyl carrier protein + Dodecanoly-phosphate (n-C12:0) in the cytosol. Acyl-(acyl carrier protein):phosphate acyltransferase (C12:0), encoded by lp_1629. MetaNetX MNXR95395.
- Dodecanoly-phosphate (n-C12:0) + H2O => Dodecanoate (n-C12:0) + 2 H+ + Phosphate in the cytosol. Acylphosphatase (C12:0), encoded by lp_1554. MetaNetX MNXR95876.
- N-Acetyl-D-glucosamine [periplasm] + Phosphoenolpyruvate [cytosol] => N-Acetyl-D-glucosamine 6-phosphate [cytosol] + Pyruvate [cytosol]. N-Acetyl-D-glucosamine transport via PEP:Pyr PTS  (periplasm), encoded by lp_2531 or lp_3520. MetaNetX MNXR95253.
- Trans-Cinnamate + H+ + NADH + O2 => Cis-3-(3-carboxyethenyl)-3,5-cyclohexadiene-1,2-diol + NAD+ in the cytosol. Cinnamate dioxygenase (EC 1.14.12.19), encoded by lp_3572. KEGG R06783; MetaNetX MNXR96722.
- H2O + Xanthosine => D-Ribose + Xanthine in the cytosol. Xanthosine hydrolase (EC 3.2.2.1), encoded by lp_0363. KEGG R02143; MetaNetX MNXR105245.
- Galactitol [periplasm] + Phosphoenolpyruvate [cytosol] => Galactitol 1-phosphate [cytosol] + Pyruvate [cytosol]. Galactitol transport via PEP:Pyr PTS (periplasm), encoded by lp_3548 and lp_3547. MetaNetX MNXR100018.
- L-alanine-L-glutamate [periplasm] + H+ [periplasm] => L-alanine-L-glutamate [cytosol] + H+ [cytosol]. L-alanyl-L-glutamate transport in via proton symport (periplasm), encoded by lp_0551. MetaNetX MNXR101006.
- L-Homocysteine + S-Methyl-L-methionine => H+ + 2 L-Methionine in the cytosol. Homocysteine Methyltransferase (EC 2.1.1.10), encoded by lp_1298. KEGG R11063; MetaNetX MNXR100578.
- Fluoride [cytosol] => Fluoride [periplasm]. F- efflux transport, encoded by lp_0213.
- H2O + Two linked disacharide pentapeptide and tripeptide murein units (uncrosslinked, middle of chain) => D-Alanine + Two linked disacharide tetrapeptide and tripeptide murein units (uncrosslinked, middle of chain) in the periplasm. Murein D,D-carboxypeptidase (murein5p3p) (periplasm) (EC 3.4.16.4), encoded by lp_1171 or lp_3189 or lp_3312. MetaNetX MNXR101433.
- Two linked disacharide tetrapeptide and tripeptide murein units (uncrosslinked, middle of chain) => N-Acetyl-D-glucosamine(anhydrous)N-Acetylmuramyl-tripeptide + N-Acetyl-D-glucosamine(anhydrous)N-Acetylmuramyl-tetrapeptide in the periplasm. Murein lytic transglycosylase (murein4p3p) (periplasm), encoded by lp_1561. MetaNetX MNXR101627.
- N-Acetyl-D-glucosamine(anhydrous)N-Acetylmuramyl-tripeptide + H2O => L-alanine-D-glutamate-meso-2,6-diaminoheptanedioate + N-Acetyl-D-glucosamine(anhydrous)N-Acetylmuramic acid in the periplasm. N-Acetyl-D-glucosamine(anhydrous)N-Acetylmuramyl-tripeptide amidase (periplasm), encoded by lp_1982. MetaNetX MNXR95543.
- N-Acetyl-D-glucosamine(anhydrous)N-Acetylmuramyl-tetrapeptide + H2O => L-alanine-D-glutamate-meso-2,6-diaminoheptanedioate-D-alanine + N-Acetyl-D-glucosamine(anhydrous)N-Acetylmuramic acid in the periplasm. N-Acetyl-D-glucosamine(anhydrous)N-Acetylmuramyl-tetrapeptide amidase (periplasm), encoded by lp_1982. MetaNetX MNXR95546.
- L-Aspartate [periplasm] + ATP [cytosol] + H2O [cytosol] => ADP [cytosol] + L-Aspartate [cytosol] + H+ [cytosol] + Phosphate [cytosol]. L-aspartate transport via ABC system (periplasm) (EC 3.6.3.21), encoded by lp_0878. MetaNetX MNXR96103.
- L-Aspartate + ATP + Ammonium => AMP + L-Asparagine + H+ + Diphosphate in the cytosol. Asparagine synthetase (EC 6.3.1.1, 6.3.5.4), encoded by lp_0957. KEGG R00483; MetaNetX MNXR96060.
- (2R,4S)-2-methyl-2,3,3,4-tetrahydroxytetrahydrofuran [cytosol] => (2R,4S)-2-methyl-2,3,3,4-tetrahydroxytetrahydrofuran [periplasm]. Quorum signal AI-2 exporter, encoded by lp_1247.
- 2',3'-Cyclic CMP + H2O => 3 CMP + H+ in the periplasm. 2',3'-cyclic-nucleotide phosphodiesterase (CMP) (periplasm) (EC 3.1.4.16), encoded by lp_3400. KEGG R03929; MetaNetX MNXR94724.
- 3 CMP + H2O => Cytidine + Phosphate in the periplasm. 3'-nucleotidase (CMP) (periplasm) (EC 3.1.3.6), encoded by lp_3400. KEGG R02370; MetaNetX MNXR94934.
- H2O + Isoprimeverose => D-Glucose + D-Xylose in the cytosol. ?-D-xyloside xylohydrolase, encoded by lp_3534.
- H+ [periplasm] + Putrescine [periplasm] => H+ [cytosol] + Putrescine [cytosol]. Putrescine transport in via proton symport, encoded by lp_2920. MetaNetX MNXR103340.
- H2O + XTP => H+ + Diphosphate + Xanthosine 5'-phosphate in the cytosol. Nucleoside triphosphate pyrophosphorylase (xtp) (EC 3.6.1.-, 3.6.1.66), encoded by lp_2267. KEGG R02720; MetaNetX MNXR102051.
- H2O + NAD+ => AMP + 2 H+ + NMN in the cytosol. NAD diphosphatase (EC 3.6.1.22, 3.6.1.9), encoded by lp_3123 or lp_1145. KEGG R00103; MetaNetX MNXR101861.
- L Cystine [cytosol] => L Cystine [periplasm]. Cystine efflux transport, encoded by lp_0595.
- ATP [cytosol] + Glycerophosphoglycerol [periplasm] + H2O [cytosol] => ADP [cytosol] + Glycerophosphoglycerol [cytosol] + H+ [cytosol] + Phosphate [cytosol]. Sn-glycerol-3-phosphoglycerol transport via ABC system (periplasm), encoded by lp_1327 and lp_1325. MetaNetX MNXR99885.
- ATP [cytosol] + Glycerophosphoserine [periplasm] + H2O [cytosol] => ADP [cytosol] + Glycerophosphoserine [cytosol] + H+ [cytosol] + Phosphate [cytosol]. Sn-glycerol-3-phosphoserine transport via ABC system (periplasm), encoded by lp_1327 and lp_1325. MetaNetX MNXR99892.
- L-Carnitine [periplasm] + H+ [periplasm] <=> L-Carnitine [cytosol] + H+ [cytosol]. L-carnitine outward transport (H+ antiport), no gene assigned. MetaNetX MNXR96907.
- ATP + H+ + Octanoate (n-C8:0) => AMP + Octanoate (protein bound) + Diphosphate in the cytosol. Octanoate non-lipoylated apo domain ligase, encoded by lp_2734. MetaNetX MNXR102155.
- GDP + H2O => GMP + H+ + Phosphate in the cytosol. Nucleoside diphosphatase  GDP (EC 3.6.1.42, 3.6.1.5, 3.6.1.6), encoded by lp_0864. KEGG R00328; MetaNetX MNXR101928.
- GMP + H2O => Guanosine + Phosphate in the cytosol. 5'-nucleotidase (GMP) (EC 3.1.3.5), encoded by lp_2235. KEGG R01227; MetaNetX MNXR100381.
- H+ + NADH + O2 + Phenylpropanoate => Cis-3-(3-carboxyethyl)-3,5-cyclohexadiene-1,2-diol + NAD+ in the cytosol. Phenylpropanoate Dioxygenase (EC 1.14.12.19), encoded by lp_3572. MetaNetX MNXR103134.
- ATP [cytosol] + Sn-Glycero-3-phosphocholine [periplasm] + H2O [cytosol] => ADP [cytosol] + Sn-Glycero-3-phosphocholine [cytosol] + H+ [cytosol] + Phosphate [cytosol]. Sn-glycerol-3-phosphocholine transport via ABC system (periplasm), encoded by lp_1327 and lp_1325. MetaNetX MNXR99873.
- GMP-N-?-(N-?-acetyl lysine methyl ester) 5'-phosphoramidate + H2O => GMP + N-?-acetyl lysine methyl ester in the cytosol. Purine Nucleoside Phorphoramidase, encoded by lp_1454.
- L-alanine-D-glutamate-meso-2,6-diaminoheptanedioate-D-alanine + H2O => L-alanine-D-glutamate-meso-2,6-diaminoheptanedioate + D-Alanine in the cytosol. Tetrapeptide L,D-carboxypeptidase, encoded by lp_1768. MetaNetX MNXR95049.
- H+ [periplasm] + L-Proline [periplasm] <=> H+ [cytosol] + L-Proline [cytosol]. L-proline reversible transport via proton symport (periplasm), no gene assigned. MetaNetX MNXR103211.
- H+ [periplasm] + L-Serine [periplasm] => H+ [cytosol] + L-Serine [cytosol]. L-serine reversible transport via proton symport (periplasm), encoded by lp_0502. MetaNetX MNXR104352.
- ATP + H+ + L-Serine <=> Diphosphate + L-seryl-AMP in the cytosol. (L-seryl)adenylate synthase, encoded by lp_0581. MetaNetX MNXR104332.
- NADP+ + L-Serine <=> 2-Aminomalonate semialdehyde + H+ + NADPH in the cytosol. L-serine dehydrogenase (EC 1.1.1.276), encoded by lp_3096. KEGG R06126; MetaNetX MNXR101242.
- NADP+ + D-Serine <=> 2-Aminomalonate semialdehyde + H+ + NADPH in the cytosol. D-serine dehydrogenase, encoded by lp_3096. MetaNetX MNXR97797.
- Phosphoenolpyruvate [cytosol] + D-Sorbitol [periplasm] => Pyruvate [cytosol] + D-Sorbitol 6-phosphate [cytosol]. D-sorbitol transport via PEP:Pyr PTS (periplasm), encoded by lp_3653 and lp_3618 and lp_3654. MetaNetX MNXR104290.